Pathway: Metabolic pathways - Escherichia coli O145:H28 RM13516 (EHEC) (part 1 of 10)
KEGG pathway ecoh01100
Organism: Escherichia coli O145:H28 RM13516 (EHEC) (Prokaryotes > Bacteria > Enterobacteria > Escherichia)
Genes are placed on KEGG's reference pathway by orthology. The organism may not use every step.
Class: Pathway map

Fatty acid biosynthesis, elongation (module M00083, complete in this genome)
1) Acetyl-[acyl-carrier protein] + Malonyl-[acyl-carrier protein] <=> Acetoacetyl-[acp]. Acetyl-[acyl-carrier protein] + Malonyl-[acyl-carrier protein] <=> Acetoacetyl-[acp] + CO2 + Acyl-carrier protein (R04355, EC 2.3.1.179, 2.3.1.41). Catalysed by 3-oxoacyl-[acyl-carrier-protein] synthase I: fabB (ECRM13516_3025), ECRM13516_4242; 3-oxoacyl-[acyl-carrier-protein] synthase II: fabF (ECRM13516_1344), fabB_2 (ECRM13516_4245).
2) Acetoacetyl-[acp] <=> (3R)-3-Hydroxybutanoyl-[acyl-carrier protein]. (3R)-3-Hydroxybutanoyl-[acyl-carrier protein] + NADP+ <=> Acetoacetyl-[acp] + NADPH + H+ (R04533, EC 1.1.1.100). Catalysed by 3-oxoacyl-[acyl-carrier protein] reductase: fabG (ECRM13516_1342), fabG_2 (ECRM13516_4244).
3) (3R)-3-Hydroxybutanoyl-[acyl-carrier protein] <=> But-2-enoyl-[acyl-carrier protein]. (3R)-3-Hydroxybutanoyl-[acyl-carrier protein] <=> But-2-enoyl-[acyl-carrier protein] + H2O (R04428, EC 4.2.1.59). Catalysed by 3-hydroxyacyl-[acyl-carrier protein] dehydratase / trans-2-decenoyl-[acyl-carrier protein] isomerase: fabA (ECRM13516_0995); 3-hydroxyacyl-[acyl-carrier-protein] dehydratase: fabZ (ECRM13516_0190).
4) But-2-enoyl-[acyl-carrier protein] <=> Butyryl-[acp]. Butyryl-[acp] + NAD+ <=> But-2-enoyl-[acyl-carrier protein] + NADH + H+ (R04429, EC 1.3.1.9). Catalysed by enoyl-[acyl-carrier protein] reductase I: fabI (ECRM13516_1675). Alternatively: Butyryl-[acp] + NADP+ <=> But-2-enoyl-[acyl-carrier protein] + NADPH + H+ (R04430, EC 1.3.1.10). Catalysed by enoyl-[acyl-carrier protein] reductase I: fabI.
5) Butyryl-[acp] + Malonyl-[acyl-carrier protein] <=> 3-Oxohexanoyl-[acp]. Butyryl-[acp] + Malonyl-[acyl-carrier protein] <=> 3-Oxohexanoyl-[acp] + CO2 + Acyl-carrier protein (R04952, EC 2.3.1.179, 2.3.1.41). Catalysed by 3-oxoacyl-[acyl-carrier-protein] synthase I: fabB, ECRM13516_4242; 3-oxoacyl-[acyl-carrier-protein] synthase II: fabF, fabB_2.
6) 3-Oxohexanoyl-[acp] <=> (3R)-3-Hydroxyhexanoyl-[acyl-carrier protein]. (3R)-3-Hydroxyhexanoyl-[acyl-carrier protein] + NADP+ <=> 3-Oxohexanoyl-[acp] + NADPH + H+ (R04953, EC 1.1.1.100). Catalysed by 3-oxoacyl-[acyl-carrier protein] reductase: fabG, fabG_2.
7) (3R)-3-Hydroxyhexanoyl-[acyl-carrier protein] <=> trans-Hex-2-enoyl-[acp]. (3R)-3-Hydroxyhexanoyl-[acyl-carrier protein] <=> trans-Hex-2-enoyl-[acp] + H2O (R04954, EC 4.2.1.59). Catalysed by 3-hydroxyacyl-[acyl-carrier protein] dehydratase / trans-2-decenoyl-[acyl-carrier protein] isomerase: fabA; 3-hydroxyacyl-[acyl-carrier-protein] dehydratase: fabZ.
8) trans-Hex-2-enoyl-[acp] <=> Hexanoyl-[acp]. Hexanoyl-[acp] + NAD+ <=> trans-Hex-2-enoyl-[acp] + NADH + H+ (R04955, EC 1.3.1.9). Catalysed by enoyl-[acyl-carrier protein] reductase I: fabI. Alternatively: Hexanoyl-[acp] + NADP+ <=> trans-Hex-2-enoyl-[acp] + NADPH + H+ (R04956, EC 1.3.1.10). Catalysed by enoyl-[acyl-carrier protein] reductase I: fabI.
9) Hexanoyl-[acp] + Malonyl-[acyl-carrier protein] <=> 3-Oxooctanoyl-[acp]. Hexanoyl-[acp] + Malonyl-[acyl-carrier protein] <=> 3-Oxooctanoyl-[acp] + CO2 + Acyl-carrier protein (R04957, EC 2.3.1.179, 2.3.1.41). Catalysed by 3-oxoacyl-[acyl-carrier-protein] synthase I: fabB, ECRM13516_4242; 3-oxoacyl-[acyl-carrier-protein] synthase II: fabF, fabB_2.
10) 3-Oxooctanoyl-[acp] <=> (3R)-3-Hydroxyoctanoyl-[acyl-carrier protein]. (3R)-3-Hydroxyoctanoyl-[acyl-carrier protein] + NADP+ <=> 3-Oxooctanoyl-[acp] + NADPH + H+ (R04536, EC 1.1.1.100). Catalysed by 3-oxoacyl-[acyl-carrier protein] reductase: fabG, fabG_2.
11) (3R)-3-Hydroxyoctanoyl-[acyl-carrier protein] <=> trans-Oct-2-enoyl-[acp]. (3R)-3-Hydroxyoctanoyl-[acyl-carrier protein] <=> trans-Oct-2-enoyl-[acp] + H2O (R04537, EC 4.2.1.59). Catalysed by 3-hydroxyacyl-[acyl-carrier protein] dehydratase / trans-2-decenoyl-[acyl-carrier protein] isomerase: fabA; 3-hydroxyacyl-[acyl-carrier-protein] dehydratase: fabZ.
12) trans-Oct-2-enoyl-[acp] <=> Octanoyl-[acp]. Octanoyl-[acp] + NAD+ <=> trans-Oct-2-enoyl-[acp] + NADH + H+ (R04958, EC 1.3.1.9). Catalysed by enoyl-[acyl-carrier protein] reductase I: fabI. Alternatively: Octanoyl-[acp] + NADP+ <=> trans-Oct-2-enoyl-[acp] + NADPH + H+ (R04959, EC 1.3.1.10). Catalysed by enoyl-[acyl-carrier protein] reductase I: fabI.
13) Octanoyl-[acp] + Malonyl-[acyl-carrier protein] <=> 3-Oxodecanoyl-[acp]. Octanoyl-[acp] + Malonyl-[acyl-carrier protein] <=> 3-Oxodecanoyl-[acp] + CO2 + Acyl-carrier protein (R04960, EC 2.3.1.179, 2.3.1.41). Catalysed by 3-oxoacyl-[acyl-carrier-protein] synthase I: fabB, ECRM13516_4242; 3-oxoacyl-[acyl-carrier-protein] synthase II: fabF, fabB_2.
14) 3-Oxodecanoyl-[acp] <=> (3R)-3-Hydroxydecanoyl-[acyl-carrier protein]. (3R)-3-Hydroxydecanoyl-[acyl-carrier protein] + NADP+ <=> 3-Oxodecanoyl-[acp] + NADPH (R04534, EC 1.1.1.100). Catalysed by 3-oxoacyl-[acyl-carrier protein] reductase: fabG, fabG_2.
15) (3R)-3-Hydroxydecanoyl-[acyl-carrier protein] <=> trans-Dec-2-enoyl-[acp]. (3R)-3-Hydroxydecanoyl-[acyl-carrier protein] <=> trans-Dec-2-enoyl-[acp] + H2O (R04535, EC 4.2.1.59). Catalysed by 3-hydroxyacyl-[acyl-carrier protein] dehydratase / trans-2-decenoyl-[acyl-carrier protein] isomerase: fabA; 3-hydroxyacyl-[acyl-carrier-protein] dehydratase: fabZ.
16) trans-Dec-2-enoyl-[acp] <=> Decanoyl-[acp]. Decanoyl-[acp] + NAD+ <=> trans-Dec-2-enoyl-[acp] + NADH + H+ (R04961, EC 1.3.1.9). Catalysed by enoyl-[acyl-carrier protein] reductase I: fabI. Alternatively: Decanoyl-[acp] + NADP+ <=> trans-Dec-2-enoyl-[acp] + NADPH + H+ (R04962, EC 1.3.1.10). Catalysed by enoyl-[acyl-carrier protein] reductase I: fabI.
17) Decanoyl-[acp] + Malonyl-[acyl-carrier protein] <=> 3-Oxododecanoyl-[acp]. Decanoyl-[acp] + Malonyl-[acyl-carrier protein] <=> 3-Oxododecanoyl-[acp] + CO2 + Acyl-carrier protein (R04963, EC 2.3.1.179, 2.3.1.41). Catalysed by 3-oxoacyl-[acyl-carrier-protein] synthase I: fabB, ECRM13516_4242; 3-oxoacyl-[acyl-carrier-protein] synthase II: fabF, fabB_2.
18) 3-Oxododecanoyl-[acp] <=> (3R)-3-Hydroxydodecanoyl-[acyl-carrier protein]. (3R)-3-Hydroxydodecanoyl-[acyl-carrier protein] + NADP+ <=> 3-Oxododecanoyl-[acp] + NADPH + H+ (R04964, EC 1.1.1.100). Catalysed by 3-oxoacyl-[acyl-carrier protein] reductase: fabG, fabG_2.
19) (3R)-3-Hydroxydodecanoyl-[acyl-carrier protein] <=> trans-Dodec-2-enoyl-[acp]. (3R)-3-Hydroxydodecanoyl-[acyl-carrier protein] <=> trans-Dodec-2-enoyl-[acp] + H2O (R04965, EC 4.2.1.59). Catalysed by 3-hydroxyacyl-[acyl-carrier protein] dehydratase / trans-2-decenoyl-[acyl-carrier protein] isomerase: fabA; 3-hydroxyacyl-[acyl-carrier-protein] dehydratase: fabZ.
20) trans-Dodec-2-enoyl-[acp] <=> Dodecanoyl-[acyl-carrier protein]. Dodecanoyl-[acyl-carrier protein] + NAD+ <=> trans-Dodec-2-enoyl-[acp] + NADH + H+ (R04724, EC 1.3.1.9). Catalysed by enoyl-[acyl-carrier protein] reductase I: fabI. Alternatively: Dodecanoyl-[acyl-carrier protein] + NADP+ <=> trans-Dodec-2-enoyl-[acp] + NADPH + H+ (R04725, EC 1.3.1.10). Catalysed by enoyl-[acyl-carrier protein] reductase I: fabI.
21) Dodecanoyl-[acyl-carrier protein] + Malonyl-[acyl-carrier protein] <=> 3-Oxotetradecanoyl-[acp]. Dodecanoyl-[acyl-carrier protein] + Malonyl-[acyl-carrier protein] <=> 3-Oxotetradecanoyl-[acp] + CO2 + Acyl-carrier protein (R04726, EC 2.3.1.179, 2.3.1.41). Catalysed by 3-oxoacyl-[acyl-carrier-protein] synthase I: fabB, ECRM13516_4242; 3-oxoacyl-[acyl-carrier-protein] synthase II: fabF, fabB_2.
22) 3-Oxotetradecanoyl-[acp] <=> (3R)-3-Hydroxytetradecanoyl-[acyl-carrier protein]. (3R)-3-Hydroxytetradecanoyl-[acyl-carrier protein] + NADP+ <=> 3-Oxotetradecanoyl-[acp] + NADPH + H+ (R04566, EC 1.1.1.100). Catalysed by 3-oxoacyl-[acyl-carrier protein] reductase: fabG, fabG_2.
23) (3R)-3-Hydroxytetradecanoyl-[acyl-carrier protein] <=> trans-Tetradec-2-enoyl-[acp]. (3R)-3-Hydroxytetradecanoyl-[acyl-carrier protein] <=> trans-Tetradec-2-enoyl-[acp] + H2O (R04568, EC 4.2.1.59). Catalysed by 3-hydroxyacyl-[acyl-carrier protein] dehydratase / trans-2-decenoyl-[acyl-carrier protein] isomerase: fabA; 3-hydroxyacyl-[acyl-carrier-protein] dehydratase: fabZ.
24) trans-Tetradec-2-enoyl-[acp] <=> Tetradecanoyl-[acp]. Tetradecanoyl-[acp] + NAD+ <=> trans-Tetradec-2-enoyl-[acp] + NADH + H+ (R04966, EC 1.3.1.9). Catalysed by enoyl-[acyl-carrier protein] reductase I: fabI. Alternatively: Tetradecanoyl-[acp] + NADP+ <=> trans-Tetradec-2-enoyl-[acp] + NADPH + H+ (R04967, EC 1.3.1.10). Catalysed by enoyl-[acyl-carrier protein] reductase I: fabI.
25) Tetradecanoyl-[acp] + Malonyl-[acyl-carrier protein] <=> 3-Oxohexadecanoyl-[acp]. Tetradecanoyl-[acp] + Malonyl-[acyl-carrier protein] <=> 3-Oxohexadecanoyl-[acp] + CO2 + Acyl-carrier protein (R04968, EC 2.3.1.179, 2.3.1.41). Catalysed by 3-oxoacyl-[acyl-carrier-protein] synthase I: fabB, ECRM13516_4242; 3-oxoacyl-[acyl-carrier-protein] synthase II: fabF, fabB_2.
26) 3-Oxohexadecanoyl-[acp] <=> (3R)-3-Hydroxypalmitoyl-[acyl-carrier protein]. (3R)-3-Hydroxypalmitoyl-[acyl-carrier protein] + NADP+ <=> 3-Oxohexadecanoyl-[acp] + NADPH + H+ (R04543, EC 1.1.1.100). Catalysed by 3-oxoacyl-[acyl-carrier protein] reductase: fabG, fabG_2.
27) (3R)-3-Hydroxypalmitoyl-[acyl-carrier protein] <=> trans-Hexadec-2-enoyl-[acp]. (3R)-3-Hydroxypalmitoyl-[acyl-carrier protein] <=> trans-Hexadec-2-enoyl-[acp] + H2O (R04544, EC 4.2.1.59). Catalysed by 3-hydroxyacyl-[acyl-carrier protein] dehydratase / trans-2-decenoyl-[acyl-carrier protein] isomerase: fabA; 3-hydroxyacyl-[acyl-carrier-protein] dehydratase: fabZ.
28) trans-Hexadec-2-enoyl-[acp] <=> Hexadecanoyl-[acp]. Hexadecanoyl-[acp] + NAD+ <=> trans-Hexadec-2-enoyl-[acp] + NADH + H+ (R04969, EC 1.3.1.9). Catalysed by enoyl-[acyl-carrier protein] reductase I: fabI. Alternatively: Hexadecanoyl-[acp] + NADP+ <=> trans-Hexadec-2-enoyl-[acp] + NADPH + H+ (R04970, EC 1.3.1.10). Catalysed by enoyl-[acyl-carrier protein] reductase I: fabI.

beta-Oxidation (module M00087, complete in this genome)
1) Palmitoyl-CoA <=> trans-Hexadec-2-enoyl-CoA. Palmitoyl-CoA + FAD <=> trans-Hexadec-2-enoyl-CoA + FADH2 (R01279, EC 1.3.99.-). Catalysed by acyl-CoA dehydrogenase: fadE (ECRM13516_0232).
2) trans-Hexadec-2-enoyl-CoA <=> (S)-3-Hydroxyhexadecanoyl-CoA. (S)-3-Hydroxyhexadecanoyl-CoA <=> trans-Hexadec-2-enoyl-CoA + H2O (R04738, EC 4.2.1.17). Catalysed by enoyl-CoA hydratase: paaA (ECRM13516_1761); 3-hydroxyacyl-CoA dehydrogenase / enoyl-CoA hydratase / 3-hydroxybutyryl-CoA epimerase: fadJ (ECRM13516_3043); 3-hydroxyacyl-CoA dehydrogenase / enoyl-CoA hydratase / 3-hydroxybutyryl-CoA epimerase / enoyl-CoA isomerase: fadB (ECRM13516_4697).
3) (S)-3-Hydroxyhexadecanoyl-CoA <=> 3-Oxopalmitoyl-CoA. (S)-3-Hydroxyhexadecanoyl-CoA + NAD+ <=> 3-Oxopalmitoyl-CoA + NADH + H+ (R04737, EC 1.1.1.35). Catalysed by 3-hydroxyacyl-CoA dehydrogenase / enoyl-CoA hydratase / 3-hydroxybutyryl-CoA epimerase: fadJ; 3-hydroxyacyl-CoA dehydrogenase / enoyl-CoA hydratase / 3-hydroxybutyryl-CoA epimerase / enoyl-CoA isomerase: fadB.
4) 3-Oxopalmitoyl-CoA <=> Tetradecanoyl-CoA + Acetyl-CoA. Tetradecanoyl-CoA + Acetyl-CoA <=> CoA + 3-Oxopalmitoyl-CoA (R03991, EC 2.3.1.16). Catalysed by acetyl-CoA acyltransferase: fadI (ECRM13516_3044), fadA (ECRM13516_4696).
5) Tetradecanoyl-CoA <=> trans-Tetradec-2-enoyl-CoA. Tetradecanoyl-CoA + FAD <=> trans-Tetradec-2-enoyl-CoA + FADH2 (R03990, EC 1.3.99.-). Catalysed by acyl-CoA dehydrogenase: fadE.
6) trans-Tetradec-2-enoyl-CoA <=> (S)-3-Hydroxytetradecanoyl-CoA. (S)-3-Hydroxytetradecanoyl-CoA <=> trans-Tetradec-2-enoyl-CoA + H2O (R04740, EC 4.2.1.17). Catalysed by enoyl-CoA hydratase: paaA; 3-hydroxyacyl-CoA dehydrogenase / enoyl-CoA hydratase / 3-hydroxybutyryl-CoA epimerase: fadJ; 3-hydroxyacyl-CoA dehydrogenase / enoyl-CoA hydratase / 3-hydroxybutyryl-CoA epimerase / enoyl-CoA isomerase: fadB.
7) (S)-3-Hydroxytetradecanoyl-CoA <=> 3-Oxotetradecanoyl-CoA. (S)-3-Hydroxytetradecanoyl-CoA + NAD+ <=> 3-Oxotetradecanoyl-CoA + NADH (R04739, EC 1.1.1.35). Catalysed by 3-hydroxyacyl-CoA dehydrogenase / enoyl-CoA hydratase / 3-hydroxybutyryl-CoA epimerase: fadJ; 3-hydroxyacyl-CoA dehydrogenase / enoyl-CoA hydratase / 3-hydroxybutyryl-CoA epimerase / enoyl-CoA isomerase: fadB.
8) 3-Oxotetradecanoyl-CoA <=> Lauroyl-CoA + Acetyl-CoA. Lauroyl-CoA + Acetyl-CoA <=> CoA + 3-Oxotetradecanoyl-CoA (R03858, EC 2.3.1.16). Catalysed by acetyl-CoA acyltransferase: fadI, fadA.
9) Lauroyl-CoA <=> 2-trans-Dodecenoyl-CoA. Lauroyl-CoA + FAD <=> 2-trans-Dodecenoyl-CoA + FADH2 (R03857, EC 1.3.99.-). Catalysed by acyl-CoA dehydrogenase: fadE.
10) 2-trans-Dodecenoyl-CoA <=> (S)-3-Hydroxydodecanoyl-CoA. (S)-3-Hydroxydodecanoyl-CoA <=> 2-trans-Dodecenoyl-CoA + H2O (R04170, EC 4.2.1.17). Catalysed by enoyl-CoA hydratase: paaA; 3-hydroxyacyl-CoA dehydrogenase / enoyl-CoA hydratase / 3-hydroxybutyryl-CoA epimerase: fadJ; 3-hydroxyacyl-CoA dehydrogenase / enoyl-CoA hydratase / 3-hydroxybutyryl-CoA epimerase / enoyl-CoA isomerase: fadB.
11) (S)-3-Hydroxydodecanoyl-CoA <=> 3-Oxododecanoyl-CoA. (S)-3-Hydroxydodecanoyl-CoA + NAD+ <=> 3-Oxododecanoyl-CoA + NADH + H+ (R04741, EC 1.1.1.35). Catalysed by 3-hydroxyacyl-CoA dehydrogenase / enoyl-CoA hydratase / 3-hydroxybutyryl-CoA epimerase: fadJ; 3-hydroxyacyl-CoA dehydrogenase / enoyl-CoA hydratase / 3-hydroxybutyryl-CoA epimerase / enoyl-CoA isomerase: fadB.
12) 3-Oxododecanoyl-CoA <=> Decanoyl-CoA + Acetyl-CoA. Decanoyl-CoA + Acetyl-CoA <=> CoA + 3-Oxododecanoyl-CoA (R04742, EC 2.3.1.16). Catalysed by acetyl-CoA acyltransferase: fadI, fadA.
13) Decanoyl-CoA <=> trans-Dec-2-enoyl-CoA. Decanoyl-CoA + FAD <=> trans-Dec-2-enoyl-CoA + FADH2 (R04754, EC 1.3.99.-). Catalysed by acyl-CoA dehydrogenase: fadE.
14) trans-Dec-2-enoyl-CoA <=> (S)-Hydroxydecanoyl-CoA. (S)-Hydroxydecanoyl-CoA <=> trans-Dec-2-enoyl-CoA + H2O (R04744, EC 4.2.1.17). Catalysed by enoyl-CoA hydratase: paaA; 3-hydroxyacyl-CoA dehydrogenase / enoyl-CoA hydratase / 3-hydroxybutyryl-CoA epimerase: fadJ; 3-hydroxyacyl-CoA dehydrogenase / enoyl-CoA hydratase / 3-hydroxybutyryl-CoA epimerase / enoyl-CoA isomerase: fadB.
15) (S)-Hydroxydecanoyl-CoA <=> 3-Oxodecanoyl-CoA. Reaction R04743. No gene is listed for this step.
16) 3-Oxodecanoyl-CoA <=> Octanoyl-CoA + Acetyl-CoA. Octanoyl-CoA + Acetyl-CoA <=> CoA + 3-Oxodecanoyl-CoA (R03778, EC 2.3.1.16). Catalysed by acetyl-CoA acyltransferase: fadI, fadA.
17) Octanoyl-CoA <=> trans-Oct-2-enoyl-CoA. Octanoyl-CoA + FAD <=> trans-Oct-2-enoyl-CoA + FADH2 (R03777, EC 1.3.99.-). Catalysed by acyl-CoA dehydrogenase: fadE.
18) trans-Oct-2-enoyl-CoA <=> (S)-3-Hydroxyoctanoyl-CoA. (S)-3-Hydroxyoctanoyl-CoA <=> trans-Oct-2-enoyl-CoA + H2O (R04746, EC 4.2.1.17). Catalysed by enoyl-CoA hydratase: paaA; 3-hydroxyacyl-CoA dehydrogenase / enoyl-CoA hydratase / 3-hydroxybutyryl-CoA epimerase: fadJ; 3-hydroxyacyl-CoA dehydrogenase / enoyl-CoA hydratase / 3-hydroxybutyryl-CoA epimerase / enoyl-CoA isomerase: fadB.
19) (S)-3-Hydroxyoctanoyl-CoA <=> 3-Oxooctanoyl-CoA. (S)-3-Hydroxyoctanoyl-CoA + NAD+ <=> 3-Oxooctanoyl-CoA + NADH + H+ (R04745, EC 1.1.1.35). Catalysed by 3-hydroxyacyl-CoA dehydrogenase / enoyl-CoA hydratase / 3-hydroxybutyryl-CoA epimerase: fadJ; 3-hydroxyacyl-CoA dehydrogenase / enoyl-CoA hydratase / 3-hydroxybutyryl-CoA epimerase / enoyl-CoA isomerase: fadB.
20) 3-Oxooctanoyl-CoA <=> Hexanoyl-CoA + Acetyl-CoA. Hexanoyl-CoA + Acetyl-CoA <=> CoA + 3-Oxooctanoyl-CoA (R04747, EC 2.3.1.16). Catalysed by acetyl-CoA acyltransferase: fadI, fadA.
21) Hexanoyl-CoA <=> trans-Hex-2-enoyl-CoA. Hexanoyl-CoA + FAD <=> trans-Hex-2-enoyl-CoA + FADH2 (R04751, EC 1.3.99.-). Catalysed by acyl-CoA dehydrogenase: fadE.
22) trans-Hex-2-enoyl-CoA <=> (S)-Hydroxyhexanoyl-CoA. (S)-Hydroxyhexanoyl-CoA <=> trans-Hex-2-enoyl-CoA + H2O (R04749, EC 4.2.1.17). Catalysed by enoyl-CoA hydratase: paaA; 3-hydroxyacyl-CoA dehydrogenase / enoyl-CoA hydratase / 3-hydroxybutyryl-CoA epimerase: fadJ; 3-hydroxyacyl-CoA dehydrogenase / enoyl-CoA hydratase / 3-hydroxybutyryl-CoA epimerase / enoyl-CoA isomerase: fadB.
23) (S)-Hydroxyhexanoyl-CoA <=> 3-Oxohexanoyl-CoA. (S)-Hydroxyhexanoyl-CoA + NAD+ <=> 3-Oxohexanoyl-CoA + NADH + H+ (R04748, EC 1.1.1.35). Catalysed by 3-hydroxyacyl-CoA dehydrogenase / enoyl-CoA hydratase / 3-hydroxybutyryl-CoA epimerase: fadJ; 3-hydroxyacyl-CoA dehydrogenase / enoyl-CoA hydratase / 3-hydroxybutyryl-CoA epimerase / enoyl-CoA isomerase: fadB.
24) 3-Oxohexanoyl-CoA <=> Butanoyl-CoA + Acetyl-CoA. Acetyl-CoA + Butanoyl-CoA <=> CoA + 3-Oxohexanoyl-CoA (R01177, EC 2.3.1.16, 2.3.1.9). Catalysed by acetyl-CoA C-acetyltransferase: ECRM13516_1843, yqeF (ECRM13516_3573); acetyl-CoA acyltransferase: fadI, fadA.
25) Butanoyl-CoA <=> Crotonoyl-CoA. Butanoyl-CoA + FAD <=> FADH2 + Crotonoyl-CoA (R01175, EC 1.3.99.-). Catalysed by acyl-CoA dehydrogenase: fadE.
26) Crotonoyl-CoA <=> (S)-3-Hydroxybutanoyl-CoA. (S)-3-Hydroxybutanoyl-CoA <=> Crotonoyl-CoA + H2O (R03026, EC 4.2.1.17). Catalysed by enoyl-CoA hydratase: paaA; 3-hydroxyacyl-CoA dehydrogenase / enoyl-CoA hydratase / 3-hydroxybutyryl-CoA epimerase: fadJ; 3-hydroxyacyl-CoA dehydrogenase / enoyl-CoA hydratase / 3-hydroxybutyryl-CoA epimerase / enoyl-CoA isomerase: fadB.
27) (S)-3-Hydroxybutanoyl-CoA <=> Acetoacetyl-CoA. (S)-3-Hydroxybutanoyl-CoA + NAD+ <=> Acetoacetyl-CoA + NADH + H+ (R01975, EC 1.1.1.35). Catalysed by 3-hydroxyacyl-CoA dehydrogenase / enoyl-CoA hydratase / 3-hydroxybutyryl-CoA epimerase: fadJ; 3-hydroxyacyl-CoA dehydrogenase / enoyl-CoA hydratase / 3-hydroxybutyryl-CoA epimerase / enoyl-CoA isomerase: fadB.
28) Acetoacetyl-CoA <=> Acetyl-CoA. 2 Acetyl-CoA <=> CoA + Acetoacetyl-CoA (R00238, EC 2.3.1.16, 2.3.1.9). Catalysed by acetyl-CoA C-acetyltransferase: ECRM13516_1843, yqeF; acetyl-CoA acyltransferase: fadI, fadA.

Citrate cycle (TCA cycle, Krebs cycle) (module M00009, complete in this genome)
1) Acetyl-CoA + Oxaloacetate <=> Citrate. Citrate + CoA <=> Acetyl-CoA + H2O + Oxaloacetate (R00351, EC 2.3.3.1, 2.3.3.5). Catalysed by citrate synthase: gltA (ECRM13516_0678); 2-methylcitrate synthase: prpC (ECRM13516_0310).
2) Citrate <=> Isocitrate. Citrate <=> cis-Aconitate + H2O (R01325, EC 4.2.1.3). Catalysed by aconitate hydratase: ybhJ (ECRM13516_0743), acnA (ECRM13516_1662); aconitate hydratase 2 / 2-methylisocitrate dehydratase: acnB (ECRM13516_0123). Then: Isocitrate <=> cis-Aconitate + H2O (R01900, EC 4.2.1.3). Catalysed by aconitate hydratase: ybhJ, acnA; aconitate hydratase 2 / 2-methylisocitrate dehydratase: acnB. Alternatively: Citrate <=> Isocitrate (R01324, EC 4.2.1.3). Catalysed by aconitate hydratase: ybhJ, acnA; aconitate hydratase 2 / 2-methylisocitrate dehydratase: acnB.
3) Isocitrate <=> 2-Oxoglutarate. Isocitrate + NADP+ <=> Oxalosuccinate + NADPH + H+ (R01899, EC 1.1.1.42). Catalysed by isocitrate dehydrogenase: icdA (ECRM13516_1466). Then: Oxalosuccinate <=> 2-Oxoglutarate + CO2 (R00268, EC 1.1.1.42). Catalysed by isocitrate dehydrogenase: icdA. Alternatively: Isocitrate + NADP+ <=> 2-Oxoglutarate + CO2 + NADPH + H+ (R00267, EC 1.1.1.42). Catalysed by isocitrate dehydrogenase: icdA.
4) 2-Oxoglutarate + Enzyme N6-(lipoyl)lysine => [Dihydrolipoyllysine-residue succinyltransferase] S-succinyldihydrolipoyllysine. 2-Oxoglutarate + Thiamin diphosphate <=> 3-Carboxy-1-hydroxypropyl-ThPP + CO2 (R00621, EC 1.2.4.2). Catalysed by 2-oxoglutarate dehydrogenase E1 component: sucA (ECRM13516_0686). Then: 3-Carboxy-1-hydroxypropyl-ThPP + Enzyme N6-(lipoyl)lysine <=> [Dihydrolipoyllysine-residue succinyltransferase] S-succinyldihydrolipoyllysine + Thiamin diphosphate (R03316, EC 1.2.4.2). Catalysed by 2-oxoglutarate dehydrogenase E1 component: sucA. Alternatively: 2-Oxoglutarate + Enzyme N6-(lipoyl)lysine <=> [Dihydrolipoyllysine-residue succinyltransferase] S-succinyldihydrolipoyllysine + CO2 (R01700, EC 1.2.4.2). Catalysed by 2-oxoglutarate dehydrogenase E1 component: sucA.
5) [Dihydrolipoyllysine-residue succinyltransferase] S-succinyldihydrolipoyllysine => Succinyl-CoA + Enzyme N6-(dihydrolipoyl)lysine. Succinyl-CoA + Enzyme N6-(dihydrolipoyl)lysine <=> CoA + [Dihydrolipoyllysine-residue succinyltransferase] S-succinyldihydrolipoyllysine (R02570, EC 2.3.1.61). Catalysed by 2-oxoglutarate dehydrogenase E2 component (dihydrolipoamide succinyltransferase): sucB (ECRM13516_0687).
6) Enzyme N6-(dihydrolipoyl)lysine <=> Enzyme N6-(lipoyl)lysine. Enzyme N6-(dihydrolipoyl)lysine + NAD+ <=> Enzyme N6-(lipoyl)lysine + NADH + H+ (R07618, EC 1.8.1.4). Catalysed by dihydrolipoyl dehydrogenase: lpdA (ECRM13516_0121).
7) Succinyl-CoA <=> Succinate. ATP + Succinate + CoA <=> ADP + Orthophosphate + Succinyl-CoA (R00405, EC 6.2.1.5). Catalysed by succinyl-CoA synthetase alpha subunit: sucD (ECRM13516_0689); succinyl-CoA synthetase beta subunit: sucC (ECRM13516_0688).
8) Succinate <=> Fumarate. Quinone + Succinate <=> Hydroquinone + Fumarate (R02164, EC 1.3.5.1). Catalysed by succinate dehydrogenase flavoprotein subunit: sdhA (ECRM13516_0683); succinate dehydrogenase iron-sulfur subunit: sdhB (ECRM13516_0684); succinate dehydrogenase cytochrome b subunit: sdhC (ECRM13516_0681); succinate dehydrogenase membrane anchor subunit: sdhD (ECRM13516_0682); succinate dehydrogenase flavoprotein subunit: frdA (ECRM13516_5191); succinate dehydrogenase iron-sulfur subunit: frdB (ECRM13516_5192); succinate dehydrogenase subunit C: frdC (ECRM13516_5193); succinate dehydrogenase subunit D: frdD (ECRM13516_5194).
9) Fumarate <=> (S)-Malate. (S)-Malate <=> Fumarate + H2O (R01082, EC 4.2.1.2). Catalysed by fumarate hydratase D: ECRM13516_2073; fumarate hydratase, class I: ECRM13516_0693, fumA (ECRM13516_2006), fumB (ECRM13516_5005); fumarate hydratase, class II: fumC (ECRM13516_2005); fumarate hydratase E: yggD (ECRM13516_3657).
10) (S)-Malate <=> Oxaloacetate. (S)-Malate + NAD+ <=> Oxaloacetate + NADH + H+ (R00342, EC 1.1.1.37). Catalysed by malate dehydrogenase: mdh (ECRM13516_3993). Alternatively: (S)-Malate + Quinone <=> Oxaloacetate + Hydroquinone (R00361, EC 1.1.5.4). Catalysed by malate dehydrogenase (quinone): yojH (ECRM13516_2915).

De novo purine biosynthesis, PRPP + glutamine => IMP (module M00048, complete in this genome)
1) 5-Phospho-alpha-D-ribose 1-diphosphate + L-Glutamine <=> 5-Phosphoribosylamine. 5-Phosphoribosylamine + Diphosphate + L-Glutamate <=> L-Glutamine + 5-Phospho-alpha-D-ribose 1-diphosphate + H2O (R01072, EC 2.4.2.14). Catalysed by amidophosphoribosyltransferase: purF (ECRM13516_3013).
2) 5-Phosphoribosylamine <=> 5'-Phosphoribosylglycinamide. ATP + 5-Phosphoribosylamine + Glycine <=> ADP + Orthophosphate + 5'-Phosphoribosylglycinamide (R04144, EC 6.3.4.13). Catalysed by phosphoribosylamine---glycine ligase: purD (ECRM13516_4863).
3) 5'-Phosphoribosylglycinamide <=> 5'-Phosphoribosyl-N-formylglycinamide. 10-Formyltetrahydrofolate + 5'-Phosphoribosylglycinamide <=> Tetrahydrofolate + 5'-Phosphoribosyl-N-formylglycinamide (R04325, EC 2.1.2.2). Catalysed by phosphoribosylglycinamide formyltransferase 1: purN (ECRM13516_3181). Alternatively: Formate + ATP + 5'-Phosphoribosylglycinamide <=> ADP + Orthophosphate + 5'-Phosphoribosyl-N-formylglycinamide (R06974, EC 6.3.1.21). Catalysed by phosphoribosylglycinamide formyltransferase 2: purT (ECRM13516_2260).
4) 5'-Phosphoribosyl-N-formylglycinamide <=> 2-(Formamido)-N1-(5'-phosphoribosyl)acetamidine. ATP + 5'-Phosphoribosyl-N-formylglycinamide + L-Glutamine + H2O <=> ADP + Orthophosphate + 2-(Formamido)-N1-(5'-phosphoribosyl)acetamidine + L-Glutamate (R04463, EC 6.3.5.3). Catalysed by phosphoribosylformylglycinamidine synthase: purL (ECRM13516_3240).
5) 2-(Formamido)-N1-(5'-phosphoribosyl)acetamidine <=> Aminoimidazole ribotide. ATP + 2-(Formamido)-N1-(5'-phosphoribosyl)acetamidine <=> ADP + Orthophosphate + Aminoimidazole ribotide (R04208, EC 6.3.3.1). Catalysed by phosphoribosylformylglycinamidine cyclo-ligase: purM (ECRM13516_3180).
6) Aminoimidazole ribotide <=> 5-Carboxyamino-1-(5-phospho-D-ribosyl)imidazole. ATP + Aminoimidazole ribotide + HCO3- <=> ADP + Orthophosphate + 5-Carboxyamino-1-(5-phospho-D-ribosyl)imidazole (R07404, EC 6.3.4.18). Catalysed by 5-(carboxyamino)imidazole ribonucleotide synthase: purK (ECRM13516_0510).
7) 5-Carboxyamino-1-(5-phospho-D-ribosyl)imidazole <=> 1-(5-Phospho-D-ribosyl)-5-amino-4-imidazolecarboxylate (R07405, EC 5.4.99.18). Catalysed by 5-(carboxyamino)imidazole ribonucleotide mutase: purE (ECRM13516_0511).
8) 1-(5-Phospho-D-ribosyl)-5-amino-4-imidazolecarboxylate <=> 1-(5'-Phosphoribosyl)-5-amino-4-(N-succinocarboxamide)-imidazole. ATP + 1-(5-Phospho-D-ribosyl)-5-amino-4-imidazolecarboxylate + L-Aspartate <=> ADP + Orthophosphate + 1-(5'-Phosphoribosyl)-5-amino-4-(N-succinocarboxamide)-imidazole (R04591, EC 6.3.2.6). Catalysed by phosphoribosylaminoimidazole-succinocarboxamide synthase: purC (ECRM13516_3155).
9) 1-(5'-Phosphoribosyl)-5-amino-4-(N-succinocarboxamide)-imidazole <=> 1-(5'-Phosphoribosyl)-5-amino-4-imidazolecarboxamide. 1-(5'-Phosphoribosyl)-5-amino-4-(N-succinocarboxamide)-imidazole <=> Fumarate + 1-(5'-Phosphoribosyl)-5-amino-4-imidazolecarboxamide (R04559, EC 4.3.2.2). Catalysed by adenylosuccinate lyase: purB (ECRM13516_1461).
10) 1-(5'-Phosphoribosyl)-5-amino-4-imidazolecarboxamide <=> 1-(5'-Phosphoribosyl)-5-formamido-4-imidazolecarboxamide. 10-Formyltetrahydrofolate + 1-(5'-Phosphoribosyl)-5-amino-4-imidazolecarboxamide <=> Tetrahydrofolate + 1-(5'-Phosphoribosyl)-5-formamido-4-imidazolecarboxamide (R04560, EC 2.1.2.3). Catalysed by phosphoribosylaminoimidazolecarboxamide formyltransferase / IMP cyclohydrolase: purH (ECRM13516_4864).
11) 1-(5'-Phosphoribosyl)-5-formamido-4-imidazolecarboxamide <=> IMP. IMP + H2O <=> 1-(5'-Phosphoribosyl)-5-formamido-4-imidazolecarboxamide (R01127, EC 3.5.4.10). Catalysed by phosphoribosylaminoimidazolecarboxamide formyltransferase / IMP cyclohydrolase: purH.

Pentose phosphate pathway (Pentose phosphate cycle) (module M00004, complete in this genome)
1) beta-D-Glucose 6-phosphate <=> D-Glucono-1,5-lactone 6-phosphate. beta-D-Glucose 6-phosphate + NADP+ <=> D-Glucono-1,5-lactone 6-phosphate + NADPH + H+ (R02736, EC 1.1.1.363, 1.1.1.49). Catalysed by glucose-6-phosphate 1-dehydrogenase: zwf (ECRM13516_2263). Alternatively: beta-D-Glucose 6-phosphate + NAD+ <=> D-Glucono-1,5-lactone 6-phosphate + NADH + H+ (R10907, EC 1.1.1.363). Catalysed by glucose-6-phosphate 1-dehydrogenase: zwf.
2) D-Glucono-1,5-lactone 6-phosphate <=> 6-Phospho-D-gluconate. D-Glucono-1,5-lactone 6-phosphate + H2O <=> 6-Phospho-D-gluconate (R02035, EC 3.1.1.31). Catalysed by 6-phosphogluconolactonase: ybhE (ECRM13516_0738).
3) 6-Phospho-D-gluconate <=> D-Ribulose 5-phosphate. 6-Phospho-D-gluconate + NADP+ <=> D-Ribulose 5-phosphate + CO2 + NADPH + H+ (R01528, EC 1.1.1.44). Catalysed by 6-phosphogluconate dehydrogenase: gnd (ECRM13516_2618). Alternatively: 6-Phospho-D-gluconate + NAD+ <=> D-Ribulose 5-phosphate + CO2 + NADH + H+ (R10221, EC 1.1.1.343). Catalysed by 6-phosphogluconate dehydrogenase: gnd.
4) D-Ribulose 5-phosphate <=> D-Xylulose 5-phosphate (R01529, EC 5.1.3.1). Catalysed by ribulose-phosphate 3-epimerase: rpe (ECRM13516_4126).
5) From the product of step 3: D-Ribulose 5-phosphate <=> D-Ribose 5-phosphate. D-Ribose 5-phosphate <=> D-Ribulose 5-phosphate (R01056, EC 5.3.1.6). Catalysed by ribose 5-phosphate isomerase A: rpiA (ECRM13516_3635).
6) D-Ribose 5-phosphate + D-Xylulose 5-phosphate <=> Sedoheptulose 7-phosphate + D-Glyceraldehyde 3-phosphate. Sedoheptulose 7-phosphate + D-Glyceraldehyde 3-phosphate <=> D-Ribose 5-phosphate + D-Xylulose 5-phosphate (R01641, EC 2.2.1.1). Catalysed by transketolase: tktB (ECRM13516_3142), tktA (ECRM13516_3663).
7) Sedoheptulose 7-phosphate + D-Glyceraldehyde 3-phosphate <=> D-Erythrose 4-phosphate + D-Fructose 6-phosphate (R08575, EC 2.2.1.2). Catalysed by transaldolase: talB (ECRM13516_0007), talA (ECRM13516_3141).
8) D-Erythrose 4-phosphate + D-Xylulose 5-phosphate <=> D-Fructose 6-phosphate + D-Glyceraldehyde 3-phosphate. D-Fructose 6-phosphate + D-Glyceraldehyde 3-phosphate <=> D-Erythrose 4-phosphate + D-Xylulose 5-phosphate (R01067, EC 2.2.1.1). Catalysed by transketolase: tktB, tktA.
9) D-Fructose 6-phosphate <=> alpha-D-Glucose 6-phosphate. alpha-D-Glucose 6-phosphate <=> D-Fructose 6-phosphate (R13199, EC 5.3.1.9). Catalysed by glucose-6-phosphate isomerase: pgi (ECRM13516_4895).
10) alpha-D-Glucose 6-phosphate <=> beta-D-Glucose 6-phosphate (R02739, EC 5.1.3.15, 5.3.1.9). Catalysed by glucose-6-phosphate 1-epimerase: yeaD (ECRM13516_2184); glucose-6-phosphate isomerase: pgi.

Valine/isoleucine biosynthesis, pyruvate => valine / 2-oxobutanoate => isoleucine (module M00019, complete in this genome)
1) Pyruvate <=> (S)-2-Acetolactate. (S)-2-Acetolactate + CO2 <=> 2 Pyruvate (R00226, EC 2.2.1.6). Catalysed by acetolactate synthase I/II/III large subunit: ilvI (ECRM13516_0083), ilvB (ECRM13516_4524), ilvG (ECRM13516_4613); acetolactate synthase I/III small subunit: ilvH (ECRM13516_0084), ilvN (ECRM13516_4523); acetolactate synthase II small subunit: ilvM (ECRM13516_4614).
